2702.166 (emmamglass/bacterialvaginosis_interactions): Fatty acid biosynthesis
Organism: Gardnerella vaginalis
34 reactions and 5 genes.
The model file names no subsystems; reactions are grouped by the subsystem or pathway that their identifiers have in BiGG, VMH, KEGG or MetaCyc, so a group may be only a fragment of its pathway.
The model names genes by KEGG entries, such as gvg:HMPREF0421_20952. These are probably homologs, not this organism's own genes.

1. Acyl-Coenzyme A Ligase, EC 6.2.1.3
   CoA + Palmitate + ATP => Palmitoyl-CoA + PPi + AMP + H+  (cytosol)
   Genes: gvg:HMPREF0421_20952 or gvg:HMPREF0421_20805 or gvh:HMPREF9231_0834

2. [Acyl-Carrier-Protein] Acetyltransferase
   CoA + H+ + hexadecanoyl-acp <=> Palmitoyl-CoA + ACP  (cytosol)

3. 3-oxoacyl-[acyl-carrier-protein] synthase, EC 2.3.1.179, 2.3.1.180, 2.3.1.41
   Myristoyl-ACP + Malonyl-acyl-carrierprotein- <=> 3-oxohexadecanoyl-acp + ACP + CO2  (cytosol)
   Genes: gvg:HMPREF0421_21228

4. (3R)-3-Hydroxypalmitoyl-[acyl-carrier-protein]:NADP+ oxidoreductase, EC 1.1.1.100, 2.3.1.85, 2.3.1.86
   R-3-hydroxypalmitoyl-acyl-carrierprotein- + NADP + 2 H+ <=> NADPH + 3-oxohexadecanoyl-acp  (cytosol)
   Genes: gvg:HMPREF0421_21228

5. Acetoacetyl-[Acyl-Carrier Protein] Synthase, EC 2.3.1.179, 2.3.1.180, 2.3.1.41
   Acetyl-ACP + Malonyl-acyl-carrierprotein- <=> Acetoacetyl-ACP + CO2 + ACP  (cytosol)
   Genes: gvg:HMPREF0421_21228

6. (3R)-3-Hydroxybutanoyl-[acyl-carrier protein]:NADP+ oxidoreductase, EC 1.1.1.100, 2.3.1.85, 2.3.1.86
   (R)-3-Hydroxybutanoyl-[acyl-carrier protein] + NADP <=> NADPH + Acetoacetyl-ACP  (cytosol)
   Genes: gvg:HMPREF0421_21228

7. 3-Oxoacyl-[Acyl-Carrier-Protein] Synthase Homolog, EC 2.3.1.-, 2.3.1.179, 2.3.1.41
   hexadecanoyl-acp + H+ + Malonyl-acyl-carrierprotein- <=> 3-Oxostearoyl-[acp] + CO2 + ACP  (cytosol)
   Genes: gvg:HMPREF0421_21228

8. Beta-Ketoacyl-Acp Synthetase, EC 2.3.1.179, 2.3.1.180, 2.3.1.41
   Dodecanoyl-ACP + Malonyl-acyl-carrierprotein- <=> CO2 + 3-oxotetradecanoyl-acp + ACP  (cytosol)
   Genes: gvg:HMPREF0421_21228

9. 3-Oxo-Meristoyl-[Acyl-Carrier Protein] Reductase, EC 1.1.1.100, 2.3.1.85, 2.3.1.86
   HMA + NADP <=> 3-oxotetradecanoyl-acp + NADPH  (cytosol)
   Genes: gvg:HMPREF0421_21228

10. 3-oxo-dodecanoyl-[acyl-carrier protein] synthase, EC 2.3.1.179, 2.3.1.180, 2.3.1.41
   Decanoyl-ACP + Malonyl-acyl-carrierprotein- <=> CO2 + 3-oxododecanoyl-acp + ACP  (cytosol)
   Genes: gvg:HMPREF0421_21228

11. 3-Oxo-Dodecanoyl-[Acyl-Carrier Protein] Reductase, EC 1.1.1.100, 2.3.1.85, 2.3.1.86
   D-3-Hydroxydodecanoyl-[acp] + NADP <=> 3-oxododecanoyl-acp + NADPH  (cytosol)
   Genes: gvg:HMPREF0421_21228

12. FabD, EC 2.3.1.39, 2.3.1.85, 2.3.1.86
   H+ + Malonyl-CoA + ACP <=> CoA + Malonyl-acyl-carrierprotein-  (cytosol)
   Genes: gvg:HMPREF0421_21228

13. 3-oxo-decanoyl-[acyl-carrier protein] synthase, EC 2.3.1.179, 2.3.1.180, 2.3.1.41
   Octanoyl-ACP + Malonyl-acyl-carrierprotein- <=> 3-oxodecanoyl-acp + CO2 + ACP  (cytosol)
   Genes: gvg:HMPREF0421_21228

14. (3R)-3-Hydroxydecanoyl-[acyl-carrier-protein]:NADP+ oxidoreductase, EC 1.1.1.100, 2.3.1.85, 2.3.1.86
   (R)-3-Hydroxydecanoyl-[acyl-carrier protein] + NADP <=> NADPH + H+ + 3-oxodecanoyl-acp  (cytosol)
   Genes: gvg:HMPREF0421_21228

15. 3-oxoacyl-[acyl-carrier-protein] synthase III, beta-ketoacyl-ACP synthase III / 3-ketoacyl-acyl carrier protein synthase III (KAS III), EC 2.3.1.179, 2.3.1.180, 2.3.1.38
   Acetyl-CoA + ACP <=> CoA + Acetyl-ACP  (cytosol)
   Genes: gvg:HMPREF0421_21228

16. 3-oxo-hexanoyl-[acyl-carrier protein] synthase, EC 2.3.1.179, 2.3.1.180, 2.3.1.41
   Butyryl-ACP + Malonyl-acyl-carrierprotein- <=> 3-Oxohexanoyl-[acp] + CO2 + ACP  (cytosol)
   Genes: gvg:HMPREF0421_21228

17. 3-Hydroxyhexanoyl-[Acyl-Carrier Protein] Reductase, EC 1.1.1.100, 2.3.1.85, 2.3.1.86
   NADP + D-3-Hydroxyhexanoyl-[acp] <=> NADPH + 3-Oxohexanoyl-[acp]  (cytosol)
   Genes: gvg:HMPREF0421_21228

18. 3-oxo-octanoyl-[acyl-carrier protein] synthase, EC 2.3.1.179, 2.3.1.180, 2.3.1.41
   H+ + Hexanoyl-ACP + Malonyl-acyl-carrierprotein- <=> CO2 + 3-oxooctanoyl-acp + ACP  (cytosol)
   Genes: gvg:HMPREF0421_21228

19. (3R)-3-Hydroxyoctanoyl-[acyl-carrier-protein]:NADP+ oxidoreductase, EC 1.1.1.100, 2.3.1.85, 2.3.1.86
   (R)-3-Hydroxyoctanoyl-[acyl-carrier protein] + NADP <=> 3-oxooctanoyl-acp + NADPH + H+  (cytosol)
   Genes: gvg:HMPREF0421_21228

20. ACCOACr, EC 6.4.1.2
   Acetyl-CoA + ATP + H2CO3 => Malonyl-CoA + ADP + Phosphate + H+  (cytosol)
   Genes: gvg:HMPREF0421_21230

21. Trans Dodec-2-Enoyl-[Acp] Reductase, EC 1.3.1.9, 2.3.1.86
   Dodecanoyl-ACP + NAD <=> (2E)-Dodecenoyl-[acp] + NADH + 2 H+  (cytosol)
   Genes: gvg:HMPREF0421_21228

22. Fatty-Acid Synthase, EC 2.3.1.85, 2.3.1.86, 4.2.1.58
   D-3-Hydroxydodecanoyl-[acp] <=> H2O + (2E)-Dodecenoyl-[acp]  (cytosol)
   Genes: gvg:HMPREF0421_21228

23. 2enoyl-acp reductase (c10:0), EC 1.3.1.9, 2.3.1.86
   Decanoyl-ACP + NAD <=> (2E)-Decenoyl-[acp] + NADH + 2 H+  (cytosol)
   Genes: gvg:HMPREF0421_21228

24. Fatty-Acid Synthase, EC 2.3.1.85, 2.3.1.86, 4.2.1.58
   (R)-3-Hydroxydecanoyl-[acyl-carrier protein] <=> H2O + H+ + (2E)-Decenoyl-[acp]  (cytosol)
   Genes: gvg:HMPREF0421_21228

25. Fatty-Acid Synthase, EC 2.3.1.85, 2.3.1.86, 4.2.1.58
   (R)-3-Hydroxyoctanoyl-[acyl-carrier protein] <=> (2E)-Octenoyl-[acp] + H2O  (cytosol)
   Genes: gvg:HMPREF0421_21228

26. Trans Oct-2-Enoyl-[Acp] Reductase, EC 1.3.1.9, 2.3.1.86
   Octanoyl-ACP + NAD <=> NADH + H+ + (2E)-Octenoyl-[acp]  (cytosol)
   Genes: gvg:HMPREF0421_21228

27. Fatty-Acid Synthase, EC 2.3.1.85, 2.3.1.86, 4.2.1.59
   HMA <=> (2E)-Tetradecenoyl-[acp] + H2O  (cytosol)
   Genes: gvg:HMPREF0421_21228

28. C-acyltransferase(decarboxylating, oxoacyl- and enoyl-reducing), EC 1.3.1.9, 2.3.1.86
   NAD + Myristoyl-ACP <=> NADH + 2 H+ + (2E)-Tetradecenoyl-[acp]  (cytosol)
   Genes: gvg:HMPREF0421_21228

29. 2enoyl-acp reductase (c16:0), EC 1.3.1.9, 2.3.1.86
   NAD + hexadecanoyl-acp <=> (2E)-Hexadecenoyl-[acp] + NADH + H+  (cytosol)
   Genes: gvg:HMPREF0421_21228

30. Fatty-Acid Synthase, EC 2.3.1.85, 2.3.1.86, 4.2.1.61
   2 H+ + R-3-hydroxypalmitoyl-acyl-carrierprotein- <=> H2O + (2E)-Hexadecenoyl-[acp]  (cytosol)
   Genes: gvg:HMPREF0421_21228

31. Trans Hex-2-Enoyl-[Acp]-Reductase, EC 1.3.1.9, 2.3.1.86
   Hexanoyl-ACP + NAD <=> (2E)-Hexenoyl-[acp] + NADH + H+  (cytosol)
   Genes: gvg:HMPREF0421_21228

32. Fatty-Acid Synthase, EC 2.3.1.85, 2.3.1.86, 4.2.1.58
   D-3-Hydroxyhexanoyl-[acp] <=> H2O + (2E)-Hexenoyl-[acp]  (cytosol)
   Genes: gvg:HMPREF0421_21228

33. 2enoyl-acp reductase (c4:0), EC 1.3.1.9, 2.3.1.86
   Butyryl-ACP + NAD <=> But-2-enoyl-[acyl-carrier protein] + NADH + 2 H+  (cytosol)
   Genes: gvg:HMPREF0421_21228

34. Crotonoyl-[Acyl-Carrier-Protein] Hydratase, EC 4.2.1.58
   (R)-3-Hydroxybutanoyl-[acyl-carrier protein] <=> H2O + But-2-enoyl-[acyl-carrier protein]  (cytosol)
   Genes: gvg:HMPREF0421_21228